iSM517 (mathomics/ecosystem): Cell Envelope Biosynthesis
Organism: an organism or community that the file does not name
98 reactions and 32 genes.
The model file names no subsystems; reactions are grouped by the subsystem or pathway that their identifiers have in BiGG, VMH, KEGG or MetaCyc, so a group may be only a fragment of its pathway.

reaction | equation | compartment | EC | gene rule | PMID
PGAMT: cut_Phosphoglucosamine mutase | cut_D-Glucosamine 1-phosphate ⇌ cut_D-Glucosamine 6-phosphate | cytosol | 5.4.2.10 | B471_RS0105610 | -
MDDCP5ex: cut_Murein D,D-carboxypeptidase (murein5p3p) (periplasm) | cut_H2O + cut_Two linked disacharide pentapeptide and tripeptide murein units (uncrosslinked, middle of chain) → cut_D-Alanine + cut_Two linked disacharide tetrapeptide and tripeptide murein units (uncrosslinked, middle of chain) | extracellular space | 3.4.16.4 | B471_RS0101180 | -
G1PACT: cut_Glucosamine-1-phosphate N-acetyltransferase | cut_Acetyl-CoA + cut_D-Glucosamine 1-phosphate → cut_N-Acetyl-D-glucosamine 1-phosphate + cut_H+ + cut_Coenzyme A | cytosol | 2.3.1.157, 2.3.1.4 | B471_RS0107445 | -
UAGDP: cut_UDP-N-acetylglucosamine diphosphorylase | cut_UTP + cut_N-Acetyl-D-glucosamine 1-phosphate + cut_H+ → cut_UDP-N-acetyl-D-glucosamine + cut_Diphosphate | cytosol | 2.7.7.23 | B471_RS0107445 | -
UAG2E: cut_UDP-N-acetylglucosamine 2-epimerase | cut_UDP-N-acetyl-D-glucosamine ⇌ cut_UDP-N-acetyl-D-mannosamine | cytosol | 5.1.3.14 | B471_RS0114280 | -
UAGCVT: cut_UDP-N-acetylglucosamine 1-carboxyvinyltransferase | cut_UDP-N-acetyl-D-glucosamine + cut_Phosphoenolpyruvate → cut_UDP-N-acetyl-3-O-(1-carboxyvinyl)-D-glucosamine + cut_Phosphate | cytosol | 2.5.1.7 | B471_RS0105355 | -
ALAALAr: cut_D-alanine-D-alanine ligase (reversible) | 2 cut_D-Alanine + cut_ATP ⇌ cut_ADP + cut_Phosphate + cut_D-Alanyl-D-alanine + cut_H+ | cytosol | 6.3.2.4 | B471_RS0112130 | -
UGMDDS: cut_UDP-N-acetylmuramoyl-L-alanyl-D-glutamyl-meso-2,6-diaminopimeloyl-D-alanyl-D-alanine synthetase | cut_D-Alanyl-D-alanine + cut_UDP-N-acetylmuramoyl-L-alanyl-D-gamma-glutamyl-meso-2,6-diaminopimelate + cut_ATP → cut_ADP + cut_Phosphate + cut_UDP-N-acetylmuramoyl-L-alanyl-D-glutamyl-meso-2,6-diaminopimeloyl-D-alanyl-D-alanine + cut_H+ | cytosol | 6.3.2.10 | B471_RS21735 | -
EAR180y: cut_Enoyl-[acyl-carrier-protein] reductase (NADPH) (n-C18:0) | cut_Nicotinamide adenine dinucleotide phosphate - reduced + cut_Trans-octadec-2-enoyl-[acyl-carrier protein] + cut_H+ → cut_Nicotinamide adenine dinucleotide phosphate + cut_Octadecanoyl-ACP (n-C18:0ACP) | cytosol | 1.3.1.10 | B471_RS0108775 | -
3OAR100: cut_3-oxoacyl-[acyl-carrier-protein] reductase (n-C10:0) | cut_Nicotinamide adenine dinucleotide phosphate - reduced + cut_3-Oxodecanoyl-[acyl-carrier protein] + cut_H+ ⇌ cut_Nicotinamide adenine dinucleotide phosphate + cut_(R)-3-Hydroxydecanoyl-[acyl-carrier protein] | cytosol | 1.1.1.100, 2.3.1.-, 2.3.1.85 | B471_RS0109640 | -
3HAD100: cut_3-hydroxyacyl-[acyl-carrier-protein] dehydratase (n-C10:0) | cut_(R)-3-Hydroxydecanoyl-[acyl-carrier protein] → cut_H2O + cut_Trans-Dec-2-enoyl-[acyl-carrier protein] | cytosol | 2.3.1.-, 2.3.1.85, 2.3.1.86 | - | -
UDPGD: cut_UDPglucose 6-dehydrogenase | cut_H2O + cut_UDPglucose + 2 cut_Nicotinamide adenine dinucleotide → cut_UDP-D-glucuronate + 2 cut_Nicotinamide adenine dinucleotide - reduced + 3 cut_H+ | cytosol | 1.1.1.22 | B471_RS0114260 | -
EAR180x: cut_Enoyl-[acyl-carrier-protein] reductase (NADH) (n-C18:0) | cut_Trans-octadec-2-enoyl-[acyl-carrier protein] + cut_Nicotinamide adenine dinucleotide - reduced + cut_H+ → cut_Nicotinamide adenine dinucleotide + cut_Octadecanoyl-ACP (n-C18:0ACP) | cytosol | 1.3.1.9 | B471_RS0108775 | -
TDPDRR: cut_DTDP-4-dehydrorhamnose reductase | cut_Nicotinamide adenine dinucleotide phosphate - reduced + cut_DTDP-4-dehydro-6-deoxy-L-mannose + cut_H+ → cut_Nicotinamide adenine dinucleotide phosphate + cut_DTDP-L-rhamnose | cytosol | 1.1.1.133 | B471_RS0114510 | -
3OAR120: cut_3-oxoacyl-[acyl-carrier-protein] reductase (n-C12:0) | cut_Nicotinamide adenine dinucleotide phosphate - reduced + cut_3-Oxododecanoyl-[acyl-carrier protein] + cut_H+ ⇌ cut_Nicotinamide adenine dinucleotide phosphate + cut_(R)-3-Hydroxydodecanoyl-[acyl-carrier protein] | cytosol | 1.1.1.100, 2.3.1.-, 2.3.1.85 | B471_RS0109640 | -
3HAD120: cut_3-hydroxyacyl-[acyl-carrier-protein] dehydratase (n-C12:0) | cut_(R)-3-Hydroxydodecanoyl-[acyl-carrier protein] → cut_H2O + cut_Trans-Dodec-2-enoyl-[acyl-carrier protein] | cytosol | 2.3.1.-, 2.3.1.85, 2.3.1.86 | - | -
MI1PP: cut_Myo-inositol 1-phosphatase | cut_1D-myo-Inositol 1-phosphate + cut_H2O → cut_Phosphate + cut_Myo-Inositol | cytosol | 3.1.3.25 | B471_RS0101420 | -
UDCPDP: cut_Undecaprenyl-diphosphatase | cut_H2O + cut_Undecaprenyl diphosphate → cut_Undecaprenyl phosphate + cut_Phosphate + cut_H+ | cytosol | - | B471_RS0112310 | -
EAR40y: cut_Enoyl-[acyl-carrier-protein] reductase (NADPH) (n-C4:0) | cut_Nicotinamide adenine dinucleotide phosphate - reduced + cut_But-2-enoyl-[acyl-carrier protein] + cut_H+ → cut_Nicotinamide adenine dinucleotide phosphate + cut_Butyryl-ACP (n-C4:0ACP) | cytosol | 2.3.1.86 | B471_RS0108775 | -
3OAS60: cut_3-oxoacyl-[acyl-carrier-protein] synthase (n-C6:0) | cut_Butyryl-ACP (n-C4:0ACP) + cut_Malonyl-[acyl-carrier protein] + cut_H+ → cut_3-Oxohexanoyl-[acyl-carrier protein] + cut_CO2 + cut_Acyl carrier protein | cytosol | 2.3.1.86 | B471_RS0109650 | -
3OAR60: cut_3-oxoacyl-[acyl-carrier-protein] reductase (n-C6:0) | cut_Nicotinamide adenine dinucleotide phosphate - reduced + cut_3-Oxohexanoyl-[acyl-carrier protein] + cut_H+ ⇌ cut_Nicotinamide adenine dinucleotide phosphate + cut_(R)-3-Hydroxyhexanoyl-[acyl-carrier protein] | cytosol | 1.1.1.100, 2.3.1.-, 2.3.1.85 | B471_RS0109640 | -
3HAD60: cut_3-hydroxyacyl-[acyl-carrier-protein] dehydratase (n-C6:0) | cut_(R)-3-Hydroxyhexanoyl-[acyl-carrier protein] → cut_H2O + cut_Trans-Hex-2-enoyl-[acyl-carrier protein] | cytosol | 2.3.1.-, 2.3.1.85, 2.3.1.86 | - | -
GMAND: wen_GDP-D-mannose dehydratase | cut_GDP-D-mannose ⇌ cut_H2O + wen_GDP-4-Dehydro-6-deoxy-D-mannose | cytosol | 4.2.1.47 | brl001f_1609 or brl001f_2173 | -
EAR60y: cut_Enoyl-[acyl-carrier-protein] reductase (NADPH) (n-C6:0) | cut_Nicotinamide adenine dinucleotide phosphate - reduced + cut_Trans-Hex-2-enoyl-[acyl-carrier protein] + cut_H+ ⇌ cut_Hexanoyl-ACP (n-C6:0ACP) + cut_Nicotinamide adenine dinucleotide phosphate | cytosol | 2.3.1.86 | B471_RS0108775 | -
3OAS80: cut_3-oxoacyl-[acyl-carrier-protein] synthase (n-C8:0) | cut_Hexanoyl-ACP (n-C6:0ACP) + cut_Malonyl-[acyl-carrier protein] + cut_H+ → cut_3-Oxooctanoyl-[acyl-carrier protein] + cut_CO2 + cut_Acyl carrier protein | cytosol | 2.3.1.86 | B471_RS0109650 | -
3OAR80: cut_3-oxoacyl-[acyl-carrier-protein] reductase (n-C8:0) | cut_3-Oxooctanoyl-[acyl-carrier protein] + cut_Nicotinamide adenine dinucleotide phosphate - reduced + cut_H+ ⇌ cut_Nicotinamide adenine dinucleotide phosphate + cut_(R)-3-Hydroxyoctanoyl-[acyl-carrier protein] | cytosol | 1.1.1.100, 2.3.1.-, 2.3.1.85 | B471_RS0109640 | -
3HAD80: cut_3-hydroxyacyl-[acyl-carrier-protein] dehydratase (n-C8:0) | cut_(R)-3-Hydroxyoctanoyl-[acyl-carrier protein] → cut_H2O + cut_Trans-Oct-2-enoyl-[acyl-carrier protein] | cytosol | 2.3.1.-, 2.3.1.85, 2.3.1.86 | - | -
EAR80y: cut_Enoyl-[acyl-carrier-protein] reductase (NADPH) (n-C8:0) | cut_Nicotinamide adenine dinucleotide phosphate - reduced + cut_Trans-Oct-2-enoyl-[acyl-carrier protein] + cut_H+ ⇌ cut_Nicotinamide adenine dinucleotide phosphate + cut_Octanoyl-ACP (n-C8:0ACP) | cytosol | 2.3.1.86 | B471_RS0108775 | -
3OAR140: cut_3-oxoacyl-[acyl-carrier-protein] reductase (n-C14:0) | cut_Nicotinamide adenine dinucleotide phosphate - reduced + cut_3-Oxotetradecanoyl-[acyl-carrier protein] + cut_H+ ⇌ cut_Nicotinamide adenine dinucleotide phosphate + cut_(R)-3-Hydroxytetradecanoyl-[acyl-carrier protein] | cytosol | 1.1.1.100, 2.3.1.-, 2.3.1.85 | B471_RS0109640 | -
3HAD140: cut_3-hydroxyacyl-[acyl-carrier-protein] dehydratase (n-C14:0) | cut_(R)-3-Hydroxytetradecanoyl-[acyl-carrier protein] → cut_H2O + cut_Trans-Tetradec-2-enoyl-[acyl-carrier protein] | cytosol | 2.3.1.-, 2.3.1.85, 2.3.1.86 | - | -
EAR140y: cut_Enoyl-[acyl-carrier-protein] reductase (NADPH) (n-C14:0) | cut_Nicotinamide adenine dinucleotide phosphate - reduced + cut_Trans-Tetradec-2-enoyl-[acyl-carrier protein] + cut_H+ ⇌ cut_Nicotinamide adenine dinucleotide phosphate + cut_Myristoyl-ACP (n-C14:0ACP) | cytosol | 2.3.1.86 | B471_RS0108775 | -
3OAS160: cut_3-oxoacyl-[acyl-carrier-protein] synthase (n-C16:0) | cut_Myristoyl-ACP (n-C14:0ACP) + cut_Malonyl-[acyl-carrier protein] + cut_H+ → cut_3-Oxohexadecanoyl-[acyl-carrier protein] + cut_CO2 + cut_Acyl carrier protein | cytosol | 2.3.1.86 | B471_RS0109650 | -
3OAR160: cut_3-oxoacyl-[acyl-carrier-protein] reductase (n-C16:0) | cut_3-Oxohexadecanoyl-[acyl-carrier protein] + cut_Nicotinamide adenine dinucleotide phosphate - reduced + cut_H+ ⇌ cut_Nicotinamide adenine dinucleotide phosphate + cut_R-3-hydroxypalmitoyl-[acyl-carrier protein] | cytosol | 1.1.1.100, 2.3.1.-, 2.3.1.85 | B471_RS0109640 | -
3HAD160: cut_3-hydroxyacyl-[acyl-carrier-protein] dehydratase (n-C16:0) | cut_R-3-hydroxypalmitoyl-[acyl-carrier protein] → cut_H2O + cut_Trans-Hexadec-2-enoyl-[acyl-carrier protein] | cytosol | 2.3.1.-, 2.3.1.85, 2.3.1.86 | - | -
EAR160y: cut_Enoyl-[acyl-carrier-protein] reductase (NADPH) (n-C16:0) | cut_Nicotinamide adenine dinucleotide phosphate - reduced + cut_Trans-Hexadec-2-enoyl-[acyl-carrier protein] + cut_H+ ⇌ cut_Nicotinamide adenine dinucleotide phosphate + cut_Palmitoyl-ACP (n-C16:0ACP) | cytosol | 1.3.1.10 | B471_RS0108775 | -
3OAR180: cut_3-oxoacyl-[acyl-carrier-protein] reductase (n-C18:0) | cut_Nicotinamide adenine dinucleotide phosphate - reduced + cut_3-Oxooctadecanoyl-[acyl-carrier protein] + cut_H+ ⇌ cut_Nicotinamide adenine dinucleotide phosphate + cut_(R)-3-Hydroxyoctadecanoyl-[acyl-carrier protein] | cytosol | 1.1.1.100 | B471_RS0109640 | -
3HAD180: cut_3-hydroxyacyl-[acyl-carrier-protein] dehydratase (n-C18:0) | cut_(R)-3-Hydroxyoctadecanoyl-[acyl-carrier protein] → cut_H2O + cut_Trans-octadec-2-enoyl-[acyl-carrier protein] | cytosol | 2.3.1.-, 4.2.1.-, 4.2.1.61 | - | -
EAR100y: cut_Enoyl-[acyl-carrier-protein] reductase (NADPH) (n-C10:0) | cut_Nicotinamide adenine dinucleotide phosphate - reduced + cut_Trans-Dec-2-enoyl-[acyl-carrier protein] + cut_H+ ⇌ cut_Nicotinamide adenine dinucleotide phosphate + cut_Decanoyl-ACP (n-C10:0ACP) | cytosol | 2.3.1.86 | B471_RS0108775 | -
3OAS120: cut_3-oxoacyl-[acyl-carrier-protein] synthase (n-C12:0) | cut_Decanoyl-ACP (n-C10:0ACP) + cut_Malonyl-[acyl-carrier protein] + cut_H+ → cut_3-Oxododecanoyl-[acyl-carrier protein] + cut_CO2 + cut_Acyl carrier protein | cytosol | 2.3.1.86 | B471_RS0109650 | -
EAR120y: cut_Enoyl-[acyl-carrier-protein] reductase (NADPH) (n-C12:0) | cut_Nicotinamide adenine dinucleotide phosphate - reduced + cut_Trans-Dodec-2-enoyl-[acyl-carrier protein] + cut_H+ ⇌ cut_Nicotinamide adenine dinucleotide phosphate + cut_Dodecanoyl-ACP (n-C12:0ACP) | cytosol | 2.3.1.86 | B471_RS0108775 | -
3OAS140: cut_3-oxoacyl-[acyl-carrier-protein] synthase (n-C14:0) | cut_Dodecanoyl-ACP (n-C12:0ACP) + cut_Malonyl-[acyl-carrier protein] + cut_H+ → cut_3-Oxotetradecanoyl-[acyl-carrier protein] + cut_CO2 + cut_Acyl carrier protein | cytosol | 2.3.1.86 | B471_RS0109650 | -
3OAR40: cut_3-oxoacyl-[acyl-carrier-protein] reductase (n-C4:0) | cut_Nicotinamide adenine dinucleotide phosphate - reduced + cut_Acetoacetyl-ACP + cut_H+ ⇌ cut_Nicotinamide adenine dinucleotide phosphate + cut_(3R)-3-Hydroxyacyl-[acyl-carrier protein] | cytosol | 1.1.1.100 | B471_RS0109640 | -
3HAD40: cut_3-hydroxyacyl-[acyl-carrier-protein] dehydratase (n-C4:0) | cut_(3R)-3-Hydroxyacyl-[acyl-carrier protein] → cut_H2O + cut_But-2-enoyl-[acyl-carrier protein] | cytosol | 4.2.1.58 | - | -
EAR40x: cut_Enoyl-[acyl-carrier-protein] reductase (NADH) (n-C4:0) | cut_Nicotinamide adenine dinucleotide - reduced + cut_But-2-enoyl-[acyl-carrier protein] + cut_H+ → cut_Butyryl-ACP (n-C4:0ACP) + cut_Nicotinamide adenine dinucleotide | cytosol | 2.3.1.- | B471_RS0108775 | -
3OAS180: cut_3-oxoacyl-[acyl-carrier-protein] synthase (n-C18:0) | cut_Palmitoyl-ACP (n-C16:0ACP) + cut_Malonyl-[acyl-carrier protein] + cut_H+ → cut_3-Oxooctadecanoyl-[acyl-carrier protein] + cut_CO2 + cut_Acyl carrier protein | cytosol | 2.3.1.41 | B471_RS0109650 | -
EAR160x: cut_Enoyl-[acyl-carrier-protein] reductase (NADH) (n-C16:0) | cut_Nicotinamide adenine dinucleotide - reduced + cut_Trans-Hexadec-2-enoyl-[acyl-carrier protein] + cut_H+ → cut_Palmitoyl-ACP (n-C16:0ACP) + cut_Nicotinamide adenine dinucleotide | cytosol | 1.3.1.9 | B471_RS0108775 | -
EAR140x: cut_Enoyl-[acyl-carrier-protein] reductase (NADH) (n-C14:0) | cut_Trans-Tetradec-2-enoyl-[acyl-carrier protein] + cut_Nicotinamide adenine dinucleotide - reduced + cut_H+ → cut_Myristoyl-ACP (n-C14:0ACP) + cut_Nicotinamide adenine dinucleotide | cytosol | 2.3.1.- | B471_RS0108775 | -
3OAS100: cut_3-oxoacyl-[acyl-carrier-protein] synthase (n-C10:0) | cut_Octanoyl-ACP (n-C8:0ACP) + cut_Malonyl-[acyl-carrier protein] + cut_H+ → cut_3-Oxodecanoyl-[acyl-carrier protein] + cut_CO2 + cut_Acyl carrier protein | cytosol | 2.3.1.86 | B471_RS0109650 | -
EAR80x: cut_Enoyl-[acyl-carrier-protein] reductase (NADH) (n-C8:0) | cut_Trans-Oct-2-enoyl-[acyl-carrier protein] + cut_Nicotinamide adenine dinucleotide - reduced + cut_H+ → cut_Octanoyl-ACP (n-C8:0ACP) + cut_Nicotinamide adenine dinucleotide | cytosol | 2.3.1.- | B471_RS0108775 | -
EAR60x: cut_Enoyl-[acyl-carrier-protein] reductase (NADH) (n-C6:0) | cut_Nicotinamide adenine dinucleotide - reduced + cut_Trans-Hex-2-enoyl-[acyl-carrier protein] + cut_H+ → cut_Hexanoyl-ACP (n-C6:0ACP) + cut_Nicotinamide adenine dinucleotide | cytosol | 2.3.1.- | B471_RS0108775 | -
3OAR121: cut_3-oxoacyl-[acyl-carrier-protein] reductase (n-C12:1) | cut_Nicotinamide adenine dinucleotide phosphate - reduced + cut_3-oxo-cis-dodec-5-enoyl-[acyl-carrier protein] + cut_H+ → cut_(R)-3-hydroxy-cis-dodec-5-enoyl-[acyl-carrier protein] + cut_Nicotinamide adenine dinucleotide phosphate | cytosol | 1.1.1.100 | B471_RS0109640 | -
3HAD121: cut_3-hydroxyacyl-[acyl-carrier-protein] dehydratase (n-C12:1) | cut_(R)-3-hydroxy-cis-dodec-5-enoyl-[acyl-carrier protein] → cut_Trans-3-cis-5-dodecenoyl-[acyl-carrier protein] + cut_H2O | cytosol | 4.2.1.61 | - | -
EAR121x: cut_Enoyl-[acyl-carrier-protein] reductase (NADH) (n-C12:1) | cut_Trans-3-cis-5-dodecenoyl-[acyl-carrier protein] + cut_Nicotinamide adenine dinucleotide - reduced + cut_H+ → cut_Nicotinamide adenine dinucleotide + cut_Cis-dodec-5-enoyl-[acyl-carrier protein] (n-C12:1) | cytosol | 1.3.1.9 | B471_RS0108775 | -
3OAS141: cut_3-oxoacyl-[acyl-carrier-protein] synthase (n-C14:1) | cut_Malonyl-[acyl-carrier protein] + cut_Cis-dodec-5-enoyl-[acyl-carrier protein] (n-C12:1) + cut_H+ → cut_3-oxo-cis-myristol-7-eoyl-[acyl-carrier protein] + cut_CO2 + cut_Acyl carrier protein | cytosol | 2.3.1.41 | B471_RS0109650 | -
3OAR141: cut_3-oxoacyl-[acyl-carrier-protein] reductase (n-C14:1) | cut_Nicotinamide adenine dinucleotide phosphate - reduced + cut_3-oxo-cis-myristol-7-eoyl-[acyl-carrier protein] + cut_H+ → cut_Nicotinamide adenine dinucleotide phosphate + cut_(R)-3-hydroxy-cis-myristol-7-eoyl-[acyl-carrier protein] | cytosol | 1.1.1.100 | B471_RS0109640 | -
3HAD141: cut_3-hydroxyacyl-[acyl-carrier-protein] dehydratase (n-C14:1) | cut_(R)-3-hydroxy-cis-myristol-7-eoyl-[acyl-carrier protein] → cut_H2O + cut_Trans-3-cis-7-myristoleoyl-[acyl-carrier protein] | cytosol | 4.2.1.61 | - | -
EAR141x: cut_Enoyl-[acyl-carrier-protein] reductase (NADH) (n-C14:1) | cut_Trans-3-cis-7-myristoleoyl-[acyl-carrier protein] + cut_Nicotinamide adenine dinucleotide - reduced + cut_H+ → cut_Nicotinamide adenine dinucleotide + cut_Cis-tetradec-7-enoyl-[acyl-carrier protein] (n-C14:1) | cytosol | 1.3.1.9 | B471_RS0108775 | -
3OAS161: cut_3-oxoacyl-[acyl-carrier-protein] synthase (n-C16:1) | cut_Malonyl-[acyl-carrier protein] + cut_Cis-tetradec-7-enoyl-[acyl-carrier protein] (n-C14:1) + cut_H+ → cut_3-oxo-cis-palm-9-eoyl-[acyl-carrier protein] + cut_CO2 + cut_Acyl carrier protein | cytosol | 2.3.1.41 | B471_RS0109650 | -
3OAR161: cut_3-oxoacyl-[acyl-carrier-protein] reductase (n-C16:1) | cut_3-oxo-cis-palm-9-eoyl-[acyl-carrier protein] + cut_Nicotinamide adenine dinucleotide phosphate - reduced + cut_H+ → cut_Nicotinamide adenine dinucleotide phosphate + cut_(R)-3-hydroxy-cis-palm-9-eoyl-[acyl-carrier protein] | cytosol | 1.1.1.100 | B471_RS0109640 | -
3HAD161: cut_3-hydroxyacyl-[acyl-carrier-protein] dehydratase (n-C16:1) | cut_(R)-3-hydroxy-cis-palm-9-eoyl-[acyl-carrier protein] → cut_Trans-3-cis-9-palmitoleoyl-[acyl-carrier protein] + cut_H2O | cytosol | 4.2.1.61 | - | -
EAR161x: cut_Enoyl-[acyl-carrier-protein] reductase (NADH) (n-C16:1) | cut_Trans-3-cis-9-palmitoleoyl-[acyl-carrier protein] + cut_Nicotinamide adenine dinucleotide - reduced + cut_H+ → cut_Nicotinamide adenine dinucleotide + cut_Cis-hexadec-9-enoyl-[acyl-carrier protein] (n-C16:1) | cytosol | 1.3.1.9 | B471_RS0108775 | -
3OAS181: cut_3-oxoacyl-[acyl-carrier-protein] synthase (n-C18:1) | cut_Malonyl-[acyl-carrier protein] + cut_Cis-hexadec-9-enoyl-[acyl-carrier protein] (n-C16:1) + cut_H+ → cut_3-oxo-cis-vacc-11-enoyl-[acyl-carrier protein] + cut_CO2 + cut_Acyl carrier protein | cytosol | 2.3.1.179 | B471_RS0109650 | -
3OAR181: cut_3-oxoacyl-[acyl-carrier-protein] reductase (n-C18:1) | cut_Nicotinamide adenine dinucleotide phosphate - reduced + cut_3-oxo-cis-vacc-11-enoyl-[acyl-carrier protein] + cut_H+ → cut_Nicotinamide adenine dinucleotide phosphate + cut_(R)-3-hydroxy-cis-vacc-11-enoyl-[acyl-carrier protein] | cytosol | 1.1.1.100 | B471_RS0109640 | -
3HAD181: cut_3-hydroxyacyl-[acyl-carrier-protein] dehydratase (n-C18:1) | cut_(R)-3-hydroxy-cis-vacc-11-enoyl-[acyl-carrier protein] → cut_H2O + cut_Trans-3-cis-11-vacceoyl-[acyl-carrier protein] | cytosol | 4.2.1.61 | - | -
EAR181x: cut_Enoyl-[acyl-carrier-protein] reductase (NADH) (n-C18:1) | cut_Nicotinamide adenine dinucleotide - reduced + cut_Trans-3-cis-11-vacceoyl-[acyl-carrier protein] + cut_H+ → cut_Nicotinamide adenine dinucleotide + cut_Cis-octadec-11-enoyl-[acyl-carrier protein] (n-C18:1) | cytosol | 1.3.1.9 | B471_RS0108775 | -
EAR181y: cut_Enoyl-[acyl-carrier-protein] reductase (NADPH) (n-C18:1) | cut_Nicotinamide adenine dinucleotide phosphate - reduced + cut_Trans-3-cis-11-vacceoyl-[acyl-carrier protein] + cut_H+ → cut_Nicotinamide adenine dinucleotide phosphate + cut_Cis-octadec-11-enoyl-[acyl-carrier protein] (n-C18:1) | cytosol | 1.3.1.10 | B471_RS0108775 | -
EAR161y: cut_Enoyl-[acyl-carrier-protein] reductase (NADPH) (n-C16:1) | cut_Nicotinamide adenine dinucleotide phosphate - reduced + cut_Trans-3-cis-9-palmitoleoyl-[acyl-carrier protein] + cut_H+ → cut_Nicotinamide adenine dinucleotide phosphate + cut_Cis-hexadec-9-enoyl-[acyl-carrier protein] (n-C16:1) | cytosol | 1.3.1.10 | B471_RS0108775 | -
EAR141y: cut_Enoyl-[acyl-carrier-protein] reductase (NADPH) (n-C14:1) | cut_Nicotinamide adenine dinucleotide phosphate - reduced + cut_Trans-3-cis-7-myristoleoyl-[acyl-carrier protein] + cut_H+ → cut_Nicotinamide adenine dinucleotide phosphate + cut_Cis-tetradec-7-enoyl-[acyl-carrier protein] (n-C14:1) | cytosol | 1.3.1.10 | B471_RS0108775 | -
EAR121y: cut_Enoyl-[acyl-carrier-protein] reductase (NADPH) (n-C12:1) | cut_Trans-3-cis-5-dodecenoyl-[acyl-carrier protein] + cut_Nicotinamide adenine dinucleotide phosphate - reduced + cut_H+ → cut_Nicotinamide adenine dinucleotide phosphate + cut_Cis-dodec-5-enoyl-[acyl-carrier protein] (n-C12:1) | cytosol | 1.3.1.10 | B471_RS0108775 | -
UAPGR: cut_UDP-N-acetylenolpyruvoylglucosamine reductase | cut_Nicotinamide adenine dinucleotide phosphate - reduced + cut_UDP-N-acetyl-3-O-(1-carboxyvinyl)-D-glucosamine + cut_H+ → cut_UDP-N-acetylmuramate + cut_Nicotinamide adenine dinucleotide phosphate | cytosol | 1.3.1.98 | B471_RS0108995 | -
UAMAS: cut_UDP-N-acetylmuramoyl-L-alanine synthetase | cut_UDP-N-acetylmuramate + cut_ATP + cut_L-Alanine → cut_UDP-N-acetylmuramoyl-L-alanine + cut_ADP + cut_Phosphate + cut_H+ | cytosol | 6.3.2.8 | B471_RS0105365 | -
MAN1PT2: cut_Mannose-1-phosphate guanylyltransferase (GDP) | cut_GDP + cut_D-Mannose 1-phosphate + cut_H+ → cut_Phosphate + cut_GDP-D-mannose | cytosol | 2.7.7.22 | B471_RS0107610 | -
3OAS121: cut_3-oxoacyl-[acyl-carrier-protein] synthase (n-C12:1) | cut_Malonyl-[acyl-carrier protein] + cut_Cis-dec-3-enoyl-[acyl-carrier protein] (n-C10:1) + cut_H+ → cut_3-oxo-cis-dodec-5-enoyl-[acyl-carrier protein] + cut_CO2 + cut_Acyl carrier protein | cytosol | 2.3.1.41 | B471_RS0109650 | -
G1PTT: cut_Glucose-1-phosphate thymidylyltransferase | cut_D-Glucose 1-phosphate + cut_H+ + cut_DTTP → cut_Diphosphate + cut_DTDPglucose | cytosol | 2.7.7.24 | B471_RS0104485 | -
TDPGDH: cut_DTDPglucose 4,6-dehydratase | cut_DTDPglucose → cut_H2O + cut_DTDP-4-dehydro-6-deoxy-D-glucose | cytosol | 4.2.1.46 | B471_RS0104495 | -
TDPDRE: cut_DTDP-4-dehydrorhamnose 3,5-epimerase | cut_DTDP-4-dehydro-6-deoxy-D-glucose → cut_DTDP-4-dehydro-6-deoxy-L-mannose | cytosol | 5.1.3.13 | B471_RS0104490 | -
GALUi: cut_UTP-glucose-1-phosphate uridylyltransferase (irreversible) | cut_UTP + cut_D-Glucose 1-phosphate + cut_H+ → cut_Diphosphate + cut_UDPglucose | cytosol | 2.7.7.64, 2.7.7.9 | B471_RS0107615 | -
EAR120x: cut_Enoyl-[acyl-carrier-protein] reductase (NADH) (n-C12:0) | cut_Nicotinamide adenine dinucleotide - reduced + cut_Trans-Dodec-2-enoyl-[acyl-carrier protein] + cut_H+ → cut_Dodecanoyl-ACP (n-C12:0ACP) + cut_Nicotinamide adenine dinucleotide | cytosol | 2.3.1.- | B471_RS0108775 | -
EAR100x: cut_Enoyl-[acyl-carrier-protein] reductase (NADH) (n-C10:0) | cut_Trans-Dec-2-enoyl-[acyl-carrier protein] + cut_Nicotinamide adenine dinucleotide - reduced + cut_H+ → cut_Decanoyl-ACP (n-C10:0ACP) + cut_Nicotinamide adenine dinucleotide | cytosol | 2.3.1.- | B471_RS0108775 | -
UAMAGS: cut_UDP-N-acetylmuramoyl-L-alanyl-D-glutamate synthetase | cut_UDP-N-acetylmuramoyl-L-alanine + cut_D-Glutamate + cut_ATP → cut_ADP + cut_UDP-N-acetylmuramoyl-L-alanyl-D-glutamate + cut_Phosphate + cut_H+ | cytosol | 6.3.2.9 | B471_RS0109185 | -
UAAGDS: cut_UDP-N-acetylmuramoyl-L-alanyl-D-glutamyl-meso-2,6-diaminopimelate synthetase | cut_Meso-2,6-Diaminoheptanedioate + cut_UDP-N-acetylmuramoyl-L-alanyl-D-glutamate + cut_ATP → cut_ADP + cut_Phosphate + cut_UDP-N-acetylmuramoyl-L-alanyl-D-gamma-glutamyl-meso-2,6-diaminopimelate + cut_H+ | cytosol | 6.3.2.13 | B471_RS0108970 | -
PAPPT3: cut_Phospho-N-acetylmuramoyl-pentapeptide-transferase (meso-2,6-diaminopimelate) | cut_Undecaprenyl phosphate + cut_UDP-N-acetylmuramoyl-L-alanyl-D-glutamyl-meso-2,6-diaminopimeloyl-D-alanyl-D-alanine → cut_Undecaprenyl-diphospho-N-acetylmuramoyl-L-alanyl-D-glutamyl-meso-2,6-diaminopimeloyl-D-alanyl-D-alanine + cut_UMP | cytosol | 2.7.8.13 | B471_RS0108980 | -
UAGPT3: cut_UDP-N-acetylglucosamine-N-acetylmuramyl-(pentapeptide)pyrophosphoryl-undecaprenol N-acetylglucosamine transferase | cut_UDP-N-acetyl-D-glucosamine + cut_Undecaprenyl-diphospho-N-acetylmuramoyl-L-alanyl-D-glutamyl-meso-2,6-diaminopimeloyl-D-alanyl-D-alanine → cut_UDP + cut_Undecaprenyl-diphospho-N-acetylmuramoyl-(N-acetylglucosamine)-L-ala-D-glu-meso-2,6-diaminopimeloyl-D-ala-D-ala + cut_H+ | cytosol | 2.4.1.227 | B471_RS0108990 | -
UAAGMDt: cut_PBP substrate translocator | cut_Undecaprenyl-diphospho-N-acetylmuramoyl-(N-acetylglucosamine)-L-ala-D-glu-meso-2,6-diaminopimeloyl-D-ala-D-ala [cytosol] ⇌ cut_Undecaprenyl-diphospho-N-acetylmuramoyl-(N-acetylglucosamine)-L-ala-D-glu-meso-2,6-diaminopimeloyl-D-ala-D-ala [extracellular space] | several | - | - | -
MPTG2ex: cut_Murein polymerizing transglycosylase 2 (three linked units) | cut_Undecaprenyl-diphospho-N-acetylmuramoyl-(N-acetylglucosamine)-L-ala-D-glu-meso-2,6-diaminopimeloyl-D-ala-D-ala + cut_Two linked disacharide pentapeptide murein units (uncrosslinked, middle of chain) → cut_Three linked disacharide pentapeptide murein units (uncrosslinked, middle of chain) + cut_Undecaprenyl diphosphate + cut_H+ | extracellular space | - | B471_RS0113655 or B471_RS0109660 | -
MCTP2Aex: cut_Murein crosslinking transpeptidase 1A:(A2pm->D-ala) (periplasm) | cut_Three linked disacharide pentapeptide murein units (uncrosslinked, middle of chain) → cut_Three disacharide linked murein units (pentapeptide crosslinked tetrapeptide (A2pm->D-ala) tetrapeptide corsslinked tetrapeptide (A2pm->D-ala)) (middle of chain) + 2 cut_D-Alanine | extracellular space | - | B471_RS0113655 or B471_RS0109660 or B471_RS0107545 | -
MDDCP2ex: cut_Murein D,D-carboxypeptidase (murein5px4px4p) (periplasm) | cut_Three disacharide linked murein units (pentapeptide crosslinked tetrapeptide (A2pm->D-ala) tetrapeptide corsslinked tetrapeptide (A2pm->D-ala)) (middle of chain) + cut_H2O → cut_D-Alanine + cut_Three disacharide linked murein units (tetrapeptide crosslinked tetrapeptide (A2pm->D-ala) & tetrapeptide corsslinked tetrapeptide (A2pm->D-ala)) (middle of chain) | extracellular space | 3.4.16.4 | B471_RS0101180 | -
UDCPDPex: cut_Undecaprenyl-diphosphatase (periplasm) | cut_Undecaprenyl diphosphate + cut_H2O → cut_Undecaprenyl phosphate + cut_Phosphate + cut_H+ | extracellular space | - | B471_RS0112310 | -
UDCPPtexi: cut_Undecaprenyl phosphate transport (external to cytoplasm) | cut_Undecaprenyl phosphate [extracellular space] → cut_Undecaprenyl phosphate [cytosol] | several | - | - | -
MPTGex: cut_Murein polymerizing transglycosylase | 2 cut_Undecaprenyl-diphospho-N-acetylmuramoyl-(N-acetylglucosamine)-L-ala-D-glu-meso-2,6-diaminopimeloyl-D-ala-D-ala → 2 cut_Undecaprenyl diphosphate + cut_Two linked disacharide pentapeptide murein units (uncrosslinked, middle of chain) + 2 cut_H+ | extracellular space | - | B471_RS0113655 or B471_RS0109660 | -
MDDCP3ex: cut_Murein D,D-carboxypeptidase (murein5p5p) (periplasm) | cut_H2O + cut_Two linked disacharide pentapeptide murein units (uncrosslinked, middle of chain) → cut_Two linked disacharide pentapeptide and tetrapeptide murein units (uncrosslinked, middle of chain) + cut_D-Alanine | extracellular space | 3.4.16.4 | B471_RS0101180 | -
MDDCP4ex: cut_Murein D,D-carboxypeptidase (murein5p4p) (periplasm) | cut_H2O + cut_Two linked disacharide pentapeptide and tetrapeptide murein units (uncrosslinked, middle of chain) → cut_Two linked disacharide tetrapeptide murein units (uncrosslinked, middle of chain) + cut_D-Alanine | extracellular space | 3.4.16.4 | B471_RS0101180 | -
MCTP1Aex: cut_Murein crosslinking transpeptidase 1A:(A2pm->D-ala) (periplasm) | cut_Two linked disacharide pentapeptide murein units (uncrosslinked, middle of chain) → cut_Two disacharide linked murein units, pentapeptide crosslinked tetrapeptide (A2pm->D-ala) (middle of chain) + cut_D-Alanine | extracellular space | - | B471_RS0113655 or B471_RS0109660 or B471_RS0107545 | -
MDDCP1ex: cut_Murein D,D-carboxypeptidase (murein5px4p) (periplasm) | cut_Two disacharide linked murein units, pentapeptide crosslinked tetrapeptide (A2pm->D-ala) (middle of chain) + cut_H2O → cut_D-Alanine + cut_Two disacharide linked murein units, tetrapeptide corsslinked tetrapeptide (A2pm->D-ala) (middle of chain) | extracellular space | 3.4.16.4 | B471_RS0101180 | -
MCTP1Bex: cut_Murein crosslinking transpeptidase 1B:(A2pm->A2pm) (periplasm) | cut_Two linked disacharide pentapeptide murein units (uncrosslinked, middle of chain) → cut_D-Alanyl-D-alanine + cut_Two disacharide linked murein units, pentapeptide corsslinked tripeptide (A2pm->A2pm) (middle of chain) | extracellular space | - | B471_RS0113655 or B471_RS0109660 | -
T2DECAI: cut_Trans-2-decenoyl-ACP isomerase | cut_Trans-Dec-2-enoyl-[acyl-carrier protein] ⇌ cut_Cis-dec-3-enoyl-[acyl-carrier protein] (n-C10:1) | cytosol | - | - | -
GF6PTA: cut_Glutamine-fructose-6-phosphate transaminase | cut_D-Fructose 6-phosphate + cut_L-Glutamine → cut_D-Glucosamine 6-phosphate + cut_L-Glutamate | cytosol | 2.6.1.16 | B471_RS0105605 | -
GLUR: cut_Glutamate racemase | cut_D-Glutamate ⇌ cut_L-Glutamate | cytosol | 5.1.1.3 | B471_RS0110265 | -

Genes: B471_RS0113655, B471_RS0109660, B471_RS0101180, B471_RS0108775, B471_RS0114510, B471_RS0104490, B471_RS0109640, B471_RS0114260, B471_RS0105610, B471_RS0107445, B471_RS0108995, B471_RS0105605, B471_RS0109185, B471_RS0109650, B471_RS0112310, B471_RS0104495, B471_RS0108970, B471_RS0105365, B471_RS0101420, B471_RS0107545, B471_RS21735, B471_RS0114280, B471_RS0108980, B471_RS0112130, B471_RS0107610, B471_RS0105355, B471_RS0108990, B471_RS0110265, B471_RS0104485, B471_RS0107615, brl001f_1609, brl001f_2173